De Novo Triacylglycerol Biosynthesis TG(22:0/18:3(9Z,12Z,15Z)/18:2(9Z,12Z)) (PW171445)

Organism: Rattus norvegicus
Category: Metabolic
Propagated by homology from PW020825

Summary
A triglyceride (TG, triacylglycerol, TAG, or triacylglyceride) is an ester derived from glycerol and three fatty acids. Triglycerides are the main constituents of body fat in humans and other animals, as well as vegetable fat. They are also present in the blood to enable the bidirectional transference of adipose fat and blood glucose from the liver, and are a major component of human skin oils. (Wikipedia) De novo biosynthesis of triglycerides is also known as the phosphatidic acid pathway, and it is mainly associated with the liver and adipose tissue. All membrane-localized enzymes are coloured dark green in the image. First, dihydroxyacetone phosphate (or glycerone phosphate) from glycolysis is used by the cytosolic enzyme glycerol-3-phosphate dehydrogenase [NAD(+)] to synthesize sn-glycerol 3-phosphate. Second, the mitochondrial outer membrane enzyme glycerol-3-phosphate acyltransferase esterifies an acyl-group to the sn-1 position of sn-glycerol 3-phosphate to form 1-acyl-sn-glycerol 3-phosphate (lysophosphatidic acid or LPA). The next three steps are localized to the endoplasmic reticulum membrane. The enzyme 1-acyl-sn-glycerol-3-phosphate acyltransferase converts LPA into phosphatidic acid (1,2-diacyl-sn-glycerol 3-phosphate) by esterifying an acyl-group to the sn-2 position of the glycerol backbone. Next, magnesium-dependent phosphatidate phosphatase catalyzes the conversion of phosphatidic acid into diacylglycerol. Last, the enzyme diacylglycerol O-acyltransferase synthesizes triacylglycerol from diacylglycerol and a fatty acyl-CoA.

Proteins
Glycerol-3-phosphate dehydrogenase [NAD(+)], cytoplasmic (Gpd1, Q5I0F4)

Metabolites
Coenzyme A; DG(22:0/18:3(9Z,12Z,15Z)/0:0); Dihydroxyacetone phosphate; Docosanoyl-CoA; Glycerol 3-phosphate; Hydrogen Ion; Linoleoyl-CoA; LysoPA(22:0/0:0); NAD; NADH; PA(22:0/18:3(9Z,12Z,15Z)); Phosphate; TG(22:0/18:3(9Z,12Z,15Z)/18:2(9Z,12Z)); Water; α-Linolenoyl-CoA

Reactions among these elements
1. Dihydroxyacetone phosphate + NADH => Glycerol 3-phosphate + NAD; catalyst: Glycerol-3-phosphate dehydrogenase [NAD(+)], cytoplasmic
2. Docosanoyl-CoA + Glycerol 3-phosphate => Coenzyme A + LysoPA(22:0/0:0); catalyst: Glycerol-3-phosphate acyltransferase (Gpat2)
3. LysoPA(22:0/0:0) + α-Linolenoyl-CoA => Coenzyme A + PA(22:0/18:3(9Z,12Z,15Z)); catalyst: 1-Acyl-sn-glycerol-3-phosphate acyltransferase
4. PA(22:0/18:3(9Z,12Z,15Z)) + Water => DG(22:0/18:3(9Z,12Z,15Z)/0:0) + Phosphate; catalyst: Phosphatidate phosphatase
5. DG(22:0/18:3(9Z,12Z,15Z)/0:0) + Linoleoyl-CoA => TG(22:0/18:3(9Z,12Z,15Z)/18:2(9Z,12Z)) + Coenzyme A; catalyst: Diacylglycerol O-acyltransferase